A KEGG organism pathway
Organism: Chlamydia trachomatis RC-J/971 (Prokaryotes > Bacteria > Chlamydiota > Chlamydia)
Projected from a reference pathway through KEGG orthologs, so not all of it need apply to this organism.

Reactions:
Glycine => L-Serine. 5,10-Methylenetetrahydrofolate + Glycine + H2O <=> Tetrahydrofolate + L-Serine (R00945, EC 2.1.2.1). Catalysed by glycine hydroxymethyltransferase: CTRC971_02250.
Glycine => Ammonia. Glycine + Tetrahydrofolate + NAD+ <=> 5,10-Methylenetetrahydrofolate + Ammonia + CO2 + NADH + H+ (R01221, EC 1.4.1.27). Catalysed by dihydrolipoyl dehydrogenase: CTRC971_02940; glycine cleavage system H protein: CTRC971_01445.
(S)-Malate <=> Oxaloacetate. (S)-Malate + NAD+ <=> Oxaloacetate + NADH + H+ (R00342, EC 1.1.1.37). Catalysed by malate dehydrogenase: CTRC971_01955.

The pathway described above: Glyoxylate and dicarboxylate metabolism - Chlamydia trachomatis RC-J/971
KEGG pathway cttj00630
Class: Metabolism > Carbohydrate metabolism
